Protein export - Prochlorococcus marinus subsp. pastoris CCMP1986
KEGG pathway pmm03060
Organism: Prochlorococcus marinus subsp. pastoris CCMP1986 (Prokaryotes > Bacteria > Cyanobacteriota > Prochlorococcus)
The steps and any description are KEGG's general ones. This genome's genes are matched to them by orthology.
Class: Genetic Information Processing > Folding, sorting and degradation

The protein export is the active transport of proteins from the cytoplasm to the exterior of the cell, or to the periplasmic compartment in Gram-negative bacteria. The sec dependent pathway is the general protein export system that transports newly synthesized proteins into or across the cell membrane. The translocation channel is formed from a conserved trimeric membrane protein complex, called the Sec61/SecY complex. The twin-arginine translocation (Tat) pathway is another protein transport system that transports folded proteins in bacteria, archaea, and chloroplasts. Many Tat systems comprise three functionally different membrane proteins, TatA, TatB, and TatC, but TatA and TatE seem to have overlapping functions, with TatA having by far the more important role.

Genes:
secY (PMM1540): preprotein translocase SecY subunit [K03076]
secE (PMM0206): putative preprotein translocase, SecE subunit [K03073]
PMM1435: conserved hypothetical protein [K03075]
secD (PMM0929): preprotein translocase subunit [K03072]
secF (PMM0928): preprotein translocase subunit [K03074]
Putative inner membrane protein (PMM1186): similar to 60 kDa inner membrane protein family [K03217]
secA (PMM1639): Preprotein translocase SecA subunit [K03070; EC 7.4.2.8]
ffh (PMM1286): signal recognition particle protein (SRP54) [K03106; EC 3.6.5.4]
ffs (RNA_44): signal recognition particle RNA (4.5 S RNA) [K01983]
ftsY (PMM0010): signal recognition particle docking protein FtsY [K03110]
PMM0343: mttA/Hcf106 family [K03116]
PMM0374: mttA/Hcf106 family [K03116]
PMM0464: protein secretion component, Tat family [K03118]
lepB (PMM0513): Signal peptidase I [K03100; EC 3.4.21.89]
lepB (PMM0606): leader peptidase I [K03100; EC 3.4.21.89]
PMM0915: putative lipoprotein signal peptidase [K03101; EC 3.4.23.36]
